Naphthalene degradation in Lactobacillus gasseri ATCC 33323 = JCM 1131
Subsystem of Lactobacillus gasseri ATCC 33323 (Tjmoutinho/Lactobacillus), a genome-scale metabolic model of Lactobacillus gasseri ATCC 33323 = JCM 1131. It holds 7 reactions and 2 genes.
The model file names no subsystems; reactions are grouped by the subsystem or pathway that their identifiers have in BiGG, VMH, KEGG or MetaCyc, so a group may be only a fragment of its pathway.

1. rxn04723 (rxn04723_c), EC 1.2.1.-
   H2O + NAD + 3-Methylsalicylaldehyde <=> NADH + 2 H+ + 3-Methylsalicylate  (cytosol)
   Genes: 324831_._13_._peg_._1066

2. (2-naphthyl)methanol:NAD+ oxidoreductase (rxn04736_c), EC 1.1.1.1
   NAD + (2-Naphthyl)methanol <=> NADH + H+ + 2-Naphthaldehyde  (cytosol)
   Genes: 324831_._13_._peg_._1539

3. rxn04737 (rxn04737_c), EC 1.2.1.-
   H2O + NAD + 2-Naphthaldehyde <=> NADH + 2 H+ + 2-Naphthoic acid  (cytosol)
   Genes: 324831_._13_._peg_._1066

4. salicylaldehyde:NAD+ oxidoreductase (rxn02107_c), EC 1.2.1.-, 1.2.1.65
   H2O + NAD + Salicylaldehyde <=> NADH + 2 H+ + SALC  (cytosol)
   Genes: 324831_._13_._peg_._1066

5. 1-hydroxymethylnaphthalene:NAD+ oxidoreductase (rxn04726_c), EC 1.1.1.1
   NAD + 1-Naphthalenemethanol <=> NADH + H+ + 1-Naphthaldehyde  (cytosol)
   Genes: 324831_._13_._peg_._1539

6. rxn04727 (rxn04727_c), EC 1.2.1.-
   H2O + NAD + 1-Naphthaldehyde <=> NADH + 2 H+ + 1-Naphthoic acid  (cytosol)
   Genes: 324831_._13_._peg_._1066

7. rxn04744 (rxn04744_c), EC 1.2.1.-
   H2O + NAD + 4-Hydroxymethylsalicylaldehyde <=> NADH + 2 H+ + 4-Hydroxymethylsalicylate  (cytosol)
   Genes: 324831_._13_._peg_._1066

Genes: 324831_._13_._peg_._1066, 324831_._13_._peg_._1539